scoGEM_before_transporter_addition (Sco-GEM): Purine and Pyrimidine Biosynthesis
Organism: Streptomyces coelicolor A3(2)
20 reactions and 21 genes.
The model file names no subsystems; reactions are grouped by the subsystem or pathway that their identifiers have in BiGG, VMH, KEGG or MetaCyc, so a group may be only a fragment of its pathway.

- L-Aspartate + GTP + IMP ⇌ N6-(1,2-Dicarboxyethyl)-AMP + GDP + 2 H+ + Phosphate in the cytoplasm. adenylosuccinate synthase (EC 6.3.4.4), encoded by SCO3629. KEGG R01135.
- N6-(1,2-Dicarboxyethyl)-AMP ⇌ AMP + Fumarate in the cytoplasm. adenylsuccinate lyase (EC 4.3.2.2), encoded by SCO1254. KEGG R01083.
- (S)-2-[5-Amino-1-(5-phospho-D-ribosyl)imidazole-4-carboxamido]succinate ⇌ 5-Amino-1-(5-Phospho-D-ribosyl)imidazole-4-carboxamide + Fumarate in the cytoplasm. adenylosuccinate lyase (EC 4.3.2.2), encoded by SCO1254. KEGG R04559.
- 10-Formyltetrahydrofolate + 5-Amino-1-(5-Phospho-D-ribosyl)imidazole-4-carboxamide ⇌ 5-Formamido-1-(5-phospho-D-ribosyl)imidazole-4-carboxamide + 5,6,7,8-Tetrahydrofolate in the cytoplasm. phosphoribosylaminoimidazolecarboxamide formyltransferase (EC 2.1.2.3), encoded by SCO4814. KEGG R04560.
- H2O + IMP ⇌ 5-Formamido-1-(5-phospho-D-ribosyl)imidazole-4-carboxamide in the cytoplasm. IMP cyclohydrolase (EC 3.5.4.10), encoded by SCO4814. KEGG R01127.
- 10-Formyltetrahydrofolate + N1-(5-Phospho-D-ribosyl)glycinamide ⇌ N2-Formyl-N1-(5-phospho-D-ribosyl)glycinamide + H+ + 5,6,7,8-Tetrahydrofolate in the cytoplasm. phosphoribosylglycinamide formyltransferase (EC 2.1.2.2), encoded by SCO4813. KEGG R04325.
- ATP + N2-Formyl-N1-(5-phospho-D-ribosyl)glycinamide + L-Glutamine + H2O → ADP + 2-(Formamido)-N1-(5-phospho-D-ribosyl)acetamidine + L-Glutamate + H+ + Phosphate in the cytoplasm. phosphoribosylformylglycinamidine synthase (EC 6.3.5.3), encoded by SCO4077 and SCO4078 and SCO4079. KEGG R04463.
- ATP + 2-(Formamido)-N1-(5-phospho-D-ribosyl)acetamidine → ADP + 5-amino-1-(5-phospho-D-ribosyl)imidazole + 2 H+ + Phosphate in the cytoplasm. phosphoribosylaminoimidazole synthase (EC 6.3.3.1), encoded by SCO4087. KEGG R04208.
- L-Aspartate + Carbamoyl phosphate ⇌ N-Carbamoyl-L-aspartate + H+ + Phosphate in the cytoplasm. aspartate carbamoyltransferase (EC 2.1.3.2), encoded by SCO1487. KEGG R01397.
- (S)-Dihydroorotate + H2O ⇌ N-Carbamoyl-L-aspartate + H+ in the cytoplasm. dihydroorotase (EC 3.5.2.3), encoded by SCO1486. KEGG R01993.
- ATP + L-Glutamine + H2O + UTP → ADP + CTP + L-Glutamate + 2 H+ + Phosphate in the cytoplasm. CTP synthase (glutamine) (EC 6.3.4.2), encoded by SCO1776. KEGG R00573.
- (S)-Dihydroorotate + Menaquinone 9 → Menaquinol 9 + Orotate in the cytoplasm. dihydroorotic acid (menaquinone-9) (EC 1.3.3.1), encoded by SCO1482.
- Orotidine 5'-phosphate + Diphosphate ⇌ Orotate + 5-Phospho-alpha-D-ribose 1-diphosphate in the cytoplasm. orotate phosphoribosyltransferase (EC 2.4.2.10), encoded by SCO3650. KEGG R01870.
- L-Glutamine + H2O + 5-Phospho-alpha-D-ribose 1-diphosphate → L-Glutamate + Diphosphate + 5-Phospho-beta-D-ribosylamine in the cytoplasm. glutamine phosphoribosyldiphosphate amidotransferase (EC 2.4.2.14), encoded by SCO4086. KEGG R01072.
- ATP + Glycine + 5-Phospho-beta-D-ribosylamine ⇌ ADP + N1-(5-Phospho-D-ribosyl)glycinamide + H+ + Phosphate in the cytoplasm. phosphoribosylglycinamide synthase (EC 6.3.4.13), encoded by SCO4068. KEGG R04144.
- H2O + IMP + NAD+ ⇌ H+ + NADH + Xanthosine 5'-phosphate in the cytoplasm. IMP dehydrogenase (EC 1.1.1.205), encoded by (SCO4770 and SCO4771) or SCO1461. KEGG R01130.
- ATP + Ammonium + Xanthosine 5'-phosphate → AMP + GMP + 2 H+ + Diphosphate in the cytoplasm. Xanthosine-5'-phosphate:ammonia ligase (AMP-forming) (EC 6.3.5.2), encoded by SCO4785. KEGG R01230.
- ATP + L-Glutamine + H2O + Xanthosine 5'-phosphate → AMP + L-Glutamate + GMP + 2 H+ + Diphosphate in the cytoplasm. GMP synthase (EC 6.3.5.2), encoded by SCO4785. KEGG R01231.
- H+ + Orotidine 5'-phosphate → CO2 + UMP in the cytoplasm. orotidine-5'-phosphate decarboxylase (EC 4.1.1.23), encoded by SCO1481. KEGG R00965.
- 5-amino-1-(5-phospho-D-ribosyl)imidazole-4-carboxylate + L-Aspartate + ATP → (S)-2-[5-Amino-1-(5-phospho-D-ribosyl)imidazole-4-carboxamido]succinate + ADP + H+ + Phosphate in the cytoplasm. phosphoribosylaminoimidazolesuccinocarboxamide synthase (EC 6.3.2.6), encoded by SCO4071. KEGG R04591.

Genes: SCO1254, SCO3629, SCO4814, SCO1487, SCO1776, SCO1482, SCO1486, SCO4813, SCO4086, SCO4785, SCO4770, SCO4771, SCO1461, SCO1481, SCO3650, SCO4068, SCO4087, SCO4071, SCO4077, SCO4078, SCO4079